A KEGG organism pathway
Organism: Rhizobium croatiense (Prokaryotes > Bacteria > Alphaproteobacteria > Rhizobium)
Derived from the reference map by orthology, which does not show that the pathway is active here.

## Reaction sequence 1
Step 1: Acetyl-[acyl-carrier protein] + Malonyl-[acyl-carrier protein] => Acetoacetyl-[acp]. Acetyl-[acyl-carrier protein] + Malonyl-[acyl-carrier protein] <=> Acetoacetyl-[acp] + CO2 + Acyl-carrier protein (R04355, EC 2.3.1.179, 2.3.1.41). Catalysed by 3-oxoacyl-[acyl-carrier-protein] synthase I: fabB (PYR68_20285); 3-oxoacyl-[acyl-carrier-protein] synthase II: fabF (PYR68_05515), fabF (PYR68_09040), PYR68_10715, PYR68_10720.
Step 2: Acetoacetyl-[acp] => (3R)-3-Hydroxybutanoyl-[acyl-carrier protein]. (3R)-3-Hydroxybutanoyl-[acyl-carrier protein] + NADP+ <=> Acetoacetyl-[acp] + NADPH + H+ (R04533, EC 1.1.1.100). Catalysed by 3-oxoacyl-[acyl-carrier protein] reductase: PYR68_03770, PYR68_04960, fabG (PYR68_05505), PYR68_18240.
Step 3: (3R)-3-Hydroxybutanoyl-[acyl-carrier protein] => But-2-enoyl-[acyl-carrier protein]. (3R)-3-Hydroxybutanoyl-[acyl-carrier protein] <=> But-2-enoyl-[acyl-carrier protein] + H2O (R04428, EC 4.2.1.59). Catalysed by 3-hydroxyacyl-[acyl-carrier protein] dehydratase / trans-2-decenoyl-[acyl-carrier protein] isomerase: fabA (PYR68_20280); 3-hydroxyacyl-[acyl-carrier-protein] dehydratase: fabZ (PYR68_08225), PYR68_10725.
Step 4: But-2-enoyl-[acyl-carrier protein] => Butyryl-[acp]. Butyryl-[acp] + NAD+ <=> But-2-enoyl-[acyl-carrier protein] + NADH + H+ (R04429, EC 1.3.1.9). Catalysed by enoyl-[acyl-carrier protein] reductase I: fabI (PYR68_02955), fabI (PYR68_20290). Alternatively: Butyryl-[acp] + NADP+ <=> But-2-enoyl-[acyl-carrier protein] + NADPH + H+ (R04430, EC 1.3.1.10). Catalysed by enoyl-[acyl-carrier protein] reductase I: fabI.
Step 5: Butyryl-[acp] + Malonyl-[acyl-carrier protein] => 3-Oxohexanoyl-[acp]. Butyryl-[acp] + Malonyl-[acyl-carrier protein] <=> 3-Oxohexanoyl-[acp] + CO2 + Acyl-carrier protein (R04952, EC 2.3.1.179, 2.3.1.41). Catalysed by 3-oxoacyl-[acyl-carrier-protein] synthase I: fabB; 3-oxoacyl-[acyl-carrier-protein] synthase II: fabF, PYR68_10715, PYR68_10720.
Step 6: 3-Oxohexanoyl-[acp] => (3R)-3-Hydroxyhexanoyl-[acyl-carrier protein]. (3R)-3-Hydroxyhexanoyl-[acyl-carrier protein] + NADP+ <=> 3-Oxohexanoyl-[acp] + NADPH + H+ (R04953, EC 1.1.1.100). Catalysed by 3-oxoacyl-[acyl-carrier protein] reductase: PYR68_03770, PYR68_04960, fabG, PYR68_18240.
Step 7: (3R)-3-Hydroxyhexanoyl-[acyl-carrier protein] => trans-Hex-2-enoyl-[acp]. (3R)-3-Hydroxyhexanoyl-[acyl-carrier protein] <=> trans-Hex-2-enoyl-[acp] + H2O (R04954, EC 4.2.1.59). Catalysed by 3-hydroxyacyl-[acyl-carrier protein] dehydratase / trans-2-decenoyl-[acyl-carrier protein] isomerase: fabA; 3-hydroxyacyl-[acyl-carrier-protein] dehydratase: fabZ, PYR68_10725.
Step 8: trans-Hex-2-enoyl-[acp] => Hexanoyl-[acp]. Hexanoyl-[acp] + NAD+ <=> trans-Hex-2-enoyl-[acp] + NADH + H+ (R04955, EC 1.3.1.9). Catalysed by enoyl-[acyl-carrier protein] reductase I: fabI. Alternatively: Hexanoyl-[acp] + NADP+ <=> trans-Hex-2-enoyl-[acp] + NADPH + H+ (R04956, EC 1.3.1.10). Catalysed by enoyl-[acyl-carrier protein] reductase I: fabI.
Step 9: Hexanoyl-[acp] + Malonyl-[acyl-carrier protein] => 3-Oxooctanoyl-[acp]. Hexanoyl-[acp] + Malonyl-[acyl-carrier protein] <=> 3-Oxooctanoyl-[acp] + CO2 + Acyl-carrier protein (R04957, EC 2.3.1.179, 2.3.1.41). Catalysed by 3-oxoacyl-[acyl-carrier-protein] synthase I: fabB; 3-oxoacyl-[acyl-carrier-protein] synthase II: fabF, PYR68_10715, PYR68_10720.
Step 10: 3-Oxooctanoyl-[acp] => (3R)-3-Hydroxyoctanoyl-[acyl-carrier protein]. (3R)-3-Hydroxyoctanoyl-[acyl-carrier protein] + NADP+ <=> 3-Oxooctanoyl-[acp] + NADPH + H+ (R04536, EC 1.1.1.100). Catalysed by 3-oxoacyl-[acyl-carrier protein] reductase: PYR68_03770, PYR68_04960, fabG, PYR68_18240.
Step 11: (3R)-3-Hydroxyoctanoyl-[acyl-carrier protein] => trans-Oct-2-enoyl-[acp]. (3R)-3-Hydroxyoctanoyl-[acyl-carrier protein] <=> trans-Oct-2-enoyl-[acp] + H2O (R04537, EC 4.2.1.59). Catalysed by 3-hydroxyacyl-[acyl-carrier protein] dehydratase / trans-2-decenoyl-[acyl-carrier protein] isomerase: fabA; 3-hydroxyacyl-[acyl-carrier-protein] dehydratase: fabZ, PYR68_10725.
Step 12: trans-Oct-2-enoyl-[acp] => Octanoyl-[acp]. Octanoyl-[acp] + NAD+ <=> trans-Oct-2-enoyl-[acp] + NADH + H+ (R04958, EC 1.3.1.9). Catalysed by enoyl-[acyl-carrier protein] reductase I: fabI. Alternatively: Octanoyl-[acp] + NADP+ <=> trans-Oct-2-enoyl-[acp] + NADPH + H+ (R04959, EC 1.3.1.10). Catalysed by enoyl-[acyl-carrier protein] reductase I: fabI.
Step 13: Octanoyl-[acp] + Malonyl-[acyl-carrier protein] => 3-Oxodecanoyl-[acp]. Octanoyl-[acp] + Malonyl-[acyl-carrier protein] <=> 3-Oxodecanoyl-[acp] + CO2 + Acyl-carrier protein (R04960, EC 2.3.1.179, 2.3.1.41). Catalysed by 3-oxoacyl-[acyl-carrier-protein] synthase I: fabB; 3-oxoacyl-[acyl-carrier-protein] synthase II: fabF, PYR68_10715, PYR68_10720.
Step 14: 3-Oxodecanoyl-[acp] => (3R)-3-Hydroxydecanoyl-[acyl-carrier protein]. (3R)-3-Hydroxydecanoyl-[acyl-carrier protein] + NADP+ <=> 3-Oxodecanoyl-[acp] + NADPH (R04534, EC 1.1.1.100). Catalysed by 3-oxoacyl-[acyl-carrier protein] reductase: PYR68_03770, PYR68_04960, fabG, PYR68_18240.
Step 15: (3R)-3-Hydroxydecanoyl-[acyl-carrier protein] => trans-Dec-2-enoyl-[acp]. (3R)-3-Hydroxydecanoyl-[acyl-carrier protein] <=> trans-Dec-2-enoyl-[acp] + H2O (R04535, EC 4.2.1.59). Catalysed by 3-hydroxyacyl-[acyl-carrier protein] dehydratase / trans-2-decenoyl-[acyl-carrier protein] isomerase: fabA; 3-hydroxyacyl-[acyl-carrier-protein] dehydratase: fabZ, PYR68_10725.
Step 16: trans-Dec-2-enoyl-[acp] => Decanoyl-[acp]. Decanoyl-[acp] + NAD+ <=> trans-Dec-2-enoyl-[acp] + NADH + H+ (R04961, EC 1.3.1.9). Catalysed by enoyl-[acyl-carrier protein] reductase I: fabI. Alternatively: Decanoyl-[acp] + NADP+ <=> trans-Dec-2-enoyl-[acp] + NADPH + H+ (R04962, EC 1.3.1.10). Catalysed by enoyl-[acyl-carrier protein] reductase I: fabI.
Step 17: Decanoyl-[acp] + Malonyl-[acyl-carrier protein] => 3-Oxododecanoyl-[acp]. Decanoyl-[acp] + Malonyl-[acyl-carrier protein] <=> 3-Oxododecanoyl-[acp] + CO2 + Acyl-carrier protein (R04963, EC 2.3.1.179, 2.3.1.41). Catalysed by 3-oxoacyl-[acyl-carrier-protein] synthase I: fabB; 3-oxoacyl-[acyl-carrier-protein] synthase II: fabF, PYR68_10715, PYR68_10720.
Step 18: 3-Oxododecanoyl-[acp] => (3R)-3-Hydroxydodecanoyl-[acyl-carrier protein]. (3R)-3-Hydroxydodecanoyl-[acyl-carrier protein] + NADP+ <=> 3-Oxododecanoyl-[acp] + NADPH + H+ (R04964, EC 1.1.1.100). Catalysed by 3-oxoacyl-[acyl-carrier protein] reductase: PYR68_03770, PYR68_04960, fabG, PYR68_18240.
Step 19: (3R)-3-Hydroxydodecanoyl-[acyl-carrier protein] => trans-Dodec-2-enoyl-[acp]. (3R)-3-Hydroxydodecanoyl-[acyl-carrier protein] <=> trans-Dodec-2-enoyl-[acp] + H2O (R04965, EC 4.2.1.59). Catalysed by 3-hydroxyacyl-[acyl-carrier protein] dehydratase / trans-2-decenoyl-[acyl-carrier protein] isomerase: fabA; 3-hydroxyacyl-[acyl-carrier-protein] dehydratase: fabZ, PYR68_10725.
Step 20: trans-Dodec-2-enoyl-[acp] => Dodecanoyl-[acyl-carrier protein]. Dodecanoyl-[acyl-carrier protein] + NAD+ <=> trans-Dodec-2-enoyl-[acp] + NADH + H+ (R04724, EC 1.3.1.9). Catalysed by enoyl-[acyl-carrier protein] reductase I: fabI. Alternatively: Dodecanoyl-[acyl-carrier protein] + NADP+ <=> trans-Dodec-2-enoyl-[acp] + NADPH + H+ (R04725, EC 1.3.1.10). Catalysed by enoyl-[acyl-carrier protein] reductase I: fabI.
Step 21: Dodecanoyl-[acyl-carrier protein] + Malonyl-[acyl-carrier protein] => 3-Oxotetradecanoyl-[acp]. Dodecanoyl-[acyl-carrier protein] + Malonyl-[acyl-carrier protein] <=> 3-Oxotetradecanoyl-[acp] + CO2 + Acyl-carrier protein (R04726, EC 2.3.1.179, 2.3.1.41). Catalysed by 3-oxoacyl-[acyl-carrier-protein] synthase I: fabB; 3-oxoacyl-[acyl-carrier-protein] synthase II: fabF, PYR68_10715, PYR68_10720.
Step 22: 3-Oxotetradecanoyl-[acp] => (3R)-3-Hydroxytetradecanoyl-[acyl-carrier protein]. (3R)-3-Hydroxytetradecanoyl-[acyl-carrier protein] + NADP+ <=> 3-Oxotetradecanoyl-[acp] + NADPH + H+ (R04566, EC 1.1.1.100). Catalysed by 3-oxoacyl-[acyl-carrier protein] reductase: PYR68_03770, PYR68_04960, fabG, PYR68_18240.
Step 23: (3R)-3-Hydroxytetradecanoyl-[acyl-carrier protein] => trans-Tetradec-2-enoyl-[acp]. (3R)-3-Hydroxytetradecanoyl-[acyl-carrier protein] <=> trans-Tetradec-2-enoyl-[acp] + H2O (R04568, EC 4.2.1.59). Catalysed by 3-hydroxyacyl-[acyl-carrier protein] dehydratase / trans-2-decenoyl-[acyl-carrier protein] isomerase: fabA; 3-hydroxyacyl-[acyl-carrier-protein] dehydratase: fabZ, PYR68_10725.
Step 24: trans-Tetradec-2-enoyl-[acp] => Tetradecanoyl-[acp]. Tetradecanoyl-[acp] + NAD+ <=> trans-Tetradec-2-enoyl-[acp] + NADH + H+ (R04966, EC 1.3.1.9). Catalysed by enoyl-[acyl-carrier protein] reductase I: fabI. Alternatively: Tetradecanoyl-[acp] + NADP+ <=> trans-Tetradec-2-enoyl-[acp] + NADPH + H+ (R04967, EC 1.3.1.10). Catalysed by enoyl-[acyl-carrier protein] reductase I: fabI.
Step 25: Tetradecanoyl-[acp] + Malonyl-[acyl-carrier protein] => 3-Oxohexadecanoyl-[acp]. Tetradecanoyl-[acp] + Malonyl-[acyl-carrier protein] <=> 3-Oxohexadecanoyl-[acp] + CO2 + Acyl-carrier protein (R04968, EC 2.3.1.179, 2.3.1.41). Catalysed by 3-oxoacyl-[acyl-carrier-protein] synthase I: fabB; 3-oxoacyl-[acyl-carrier-protein] synthase II: fabF, PYR68_10715, PYR68_10720.
Step 26: 3-Oxohexadecanoyl-[acp] => (3R)-3-Hydroxypalmitoyl-[acyl-carrier protein]. (3R)-3-Hydroxypalmitoyl-[acyl-carrier protein] + NADP+ <=> 3-Oxohexadecanoyl-[acp] + NADPH + H+ (R04543, EC 1.1.1.100). Catalysed by 3-oxoacyl-[acyl-carrier protein] reductase: PYR68_03770, PYR68_04960, fabG, PYR68_18240.
Step 27: (3R)-3-Hydroxypalmitoyl-[acyl-carrier protein] => trans-Hexadec-2-enoyl-[acp]. (3R)-3-Hydroxypalmitoyl-[acyl-carrier protein] <=> trans-Hexadec-2-enoyl-[acp] + H2O (R04544, EC 4.2.1.59). Catalysed by 3-hydroxyacyl-[acyl-carrier protein] dehydratase / trans-2-decenoyl-[acyl-carrier protein] isomerase: fabA; 3-hydroxyacyl-[acyl-carrier-protein] dehydratase: fabZ, PYR68_10725.
Step 28: trans-Hexadec-2-enoyl-[acp] => Hexadecanoyl-[acp]. Hexadecanoyl-[acp] + NAD+ <=> trans-Hexadec-2-enoyl-[acp] + NADH + H+ (R04969, EC 1.3.1.9). Catalysed by enoyl-[acyl-carrier protein] reductase I: fabI. Alternatively: Hexadecanoyl-[acp] + NADP+ <=> trans-Hexadec-2-enoyl-[acp] + NADPH + H+ (R04970, EC 1.3.1.10). Catalysed by enoyl-[acyl-carrier protein] reductase I: fabI.

## Reaction sequence 2 (genes listed for only part of it)
Step 1: Acetyl-CoA => Malonyl-CoA. ATP + Acetyl-CoA + HCO3- <=> ADP + Orthophosphate + Malonyl-CoA (R00742, EC 6.4.1.2). Catalysed by acetyl-CoA carboxylase, biotin carboxylase subunit: accC (PYR68_07715); acetyl-CoA carboxylase carboxyl transferase subunit alpha: PYR68_18030; acetyl-CoA carboxylase carboxyl transferase subunit beta: accD (PYR68_19790); acetyl-CoA carboxylase biotin carboxyl carrier protein: accB (PYR68_07720).
Step 2: Malonyl-CoA => Malonyl-[acyl-carrier protein]. Malonyl-CoA + Acyl-carrier protein <=> CoA + Malonyl-[acyl-carrier protein] (R01626, EC 2.3.1.39). Catalysed by [acyl-carrier-protein] S-malonyltransferase: fabD (PYR68_05500).
Step 3: From the substrate of step 1: Acetyl-CoA => Acetyl-[acyl-carrier protein]. Reaction R01624. No gene is listed for this step.
Step 4: Acetyl-[acyl-carrier protein] + Malonyl-[acyl-carrier protein] => Acetoacetyl-[acp]. Reaction R04355 (fabB, fabF, PYR68_10715, PYR68_10720), as in step 1 of reaction sequence 1.
  Alternative to steps 3-4: Acetyl-CoA + Malonyl-[acyl-carrier protein] => Acetoacetyl-[acp]. Acetyl-CoA + Malonyl-[acyl-carrier protein] <=> Acetoacetyl-[acp] + CoA + CO2 (R10707, EC 2.3.1.180). Catalysed by 3-oxoacyl-[acyl-carrier-protein] synthase III: PYR68_05980.

## Reaction sequence 3 (genes listed for only part of it)
Step 1: Palmitoyl-CoA => trans-Hexadec-2-enoyl-CoA. Palmitoyl-CoA + FAD <=> trans-Hexadec-2-enoyl-CoA + FADH2 (R01279, EC 1.3.8.7). Catalysed by acyl-CoA dehydrogenase: PYR68_19225.
Step 2: trans-Hexadec-2-enoyl-CoA <=> (S)-3-Hydroxyhexadecanoyl-CoA. (S)-3-Hydroxyhexadecanoyl-CoA <=> trans-Hexadec-2-enoyl-CoA + H2O (R04738, EC 4.2.1.17). Catalysed by enoyl-CoA hydratase: PYR68_21515; 3-hydroxyacyl-CoA dehydrogenase / enoyl-CoA hydratase / 3-hydroxybutyryl-CoA epimerase: PYR68_01165.
Step 3: (S)-3-Hydroxyhexadecanoyl-CoA <=> 3-Oxopalmitoyl-CoA. (S)-3-Hydroxyhexadecanoyl-CoA + NAD+ <=> 3-Oxopalmitoyl-CoA + NADH + H+ (R04737, EC 1.1.1.35). Catalysed by 3-hydroxyacyl-CoA dehydrogenase / enoyl-CoA hydratase / 3-hydroxybutyryl-CoA epimerase: PYR68_01165.
Step 4: 3-Oxopalmitoyl-CoA <=> Tetradecanoyl-CoA + Acetyl-CoA. Reaction R03991. No gene is listed for this step.
Step 5: Tetradecanoyl-CoA => trans-Tetradec-2-enoyl-CoA. Tetradecanoyl-CoA + FAD <=> trans-Tetradec-2-enoyl-CoA + FADH2 (R03990, EC 1.3.8.7). Catalysed by acyl-CoA dehydrogenase: PYR68_19225.
Step 6: trans-Tetradec-2-enoyl-CoA <=> (S)-3-Hydroxytetradecanoyl-CoA. (S)-3-Hydroxytetradecanoyl-CoA <=> trans-Tetradec-2-enoyl-CoA + H2O (R04740, EC 4.2.1.17). Catalysed by enoyl-CoA hydratase: PYR68_21515; 3-hydroxyacyl-CoA dehydrogenase / enoyl-CoA hydratase / 3-hydroxybutyryl-CoA epimerase: PYR68_01165.
Step 7: (S)-3-Hydroxytetradecanoyl-CoA <=> 3-Oxotetradecanoyl-CoA. (S)-3-Hydroxytetradecanoyl-CoA + NAD+ <=> 3-Oxotetradecanoyl-CoA + NADH (R04739, EC 1.1.1.35). Catalysed by 3-hydroxyacyl-CoA dehydrogenase / enoyl-CoA hydratase / 3-hydroxybutyryl-CoA epimerase: PYR68_01165.
Step 8: 3-Oxotetradecanoyl-CoA <=> Lauroyl-CoA + Acetyl-CoA. Reaction R03858. No gene is listed for this step.
Step 9: Lauroyl-CoA => 2-trans-Dodecenoyl-CoA. Lauroyl-CoA + FAD <=> 2-trans-Dodecenoyl-CoA + FADH2 (R03857, EC 1.3.8.7). Catalysed by acyl-CoA dehydrogenase: PYR68_19225.
Step 10: 2-trans-Dodecenoyl-CoA <=> (S)-3-Hydroxydodecanoyl-CoA. (S)-3-Hydroxydodecanoyl-CoA <=> 2-trans-Dodecenoyl-CoA + H2O (R04170, EC 4.2.1.17). Catalysed by enoyl-CoA hydratase: PYR68_21515; 3-hydroxyacyl-CoA dehydrogenase / enoyl-CoA hydratase / 3-hydroxybutyryl-CoA epimerase: PYR68_01165.
Step 11: (S)-3-Hydroxydodecanoyl-CoA <=> 3-Oxododecanoyl-CoA. (S)-3-Hydroxydodecanoyl-CoA + NAD+ <=> 3-Oxododecanoyl-CoA + NADH + H+ (R04741, EC 1.1.1.35). Catalysed by 3-hydroxyacyl-CoA dehydrogenase / enoyl-CoA hydratase / 3-hydroxybutyryl-CoA epimerase: PYR68_01165.
Step 12: 3-Oxododecanoyl-CoA <=> Decanoyl-CoA + Acetyl-CoA. Reaction R04742. No gene is listed for this step.
Step 13: Decanoyl-CoA => trans-Dec-2-enoyl-CoA. Decanoyl-CoA + FAD <=> trans-Dec-2-enoyl-CoA + FADH2 (R04754, EC 1.3.8.7). Catalysed by acyl-CoA dehydrogenase: PYR68_19225.
Step 14: trans-Dec-2-enoyl-CoA <=> (S)-Hydroxydecanoyl-CoA. (S)-Hydroxydecanoyl-CoA <=> trans-Dec-2-enoyl-CoA + H2O (R04744, EC 4.2.1.17). Catalysed by enoyl-CoA hydratase: PYR68_21515; 3-hydroxyacyl-CoA dehydrogenase / enoyl-CoA hydratase / 3-hydroxybutyryl-CoA epimerase: PYR68_01165.
Step 15: (S)-Hydroxydecanoyl-CoA <=> 3-Oxodecanoyl-CoA. Reaction R04743. No gene is listed for this step.
Step 16: 3-Oxodecanoyl-CoA <=> Octanoyl-CoA + Acetyl-CoA. Reaction R03778. No gene is listed for this step.
Step 17: Octanoyl-CoA => trans-Oct-2-enoyl-CoA. Octanoyl-CoA + FAD <=> trans-Oct-2-enoyl-CoA + FADH2 (R03777, EC 1.3.8.7). Catalysed by acyl-CoA dehydrogenase: PYR68_19225.
Step 18: trans-Oct-2-enoyl-CoA <=> (S)-3-Hydroxyoctanoyl-CoA. (S)-3-Hydroxyoctanoyl-CoA <=> trans-Oct-2-enoyl-CoA + H2O (R04746, EC 4.2.1.17). Catalysed by enoyl-CoA hydratase: PYR68_21515; 3-hydroxyacyl-CoA dehydrogenase / enoyl-CoA hydratase / 3-hydroxybutyryl-CoA epimerase: PYR68_01165.
Step 19: (S)-3-Hydroxyoctanoyl-CoA <=> 3-Oxooctanoyl-CoA. (S)-3-Hydroxyoctanoyl-CoA + NAD+ <=> 3-Oxooctanoyl-CoA + NADH + H+ (R04745, EC 1.1.1.35). Catalysed by 3-hydroxyacyl-CoA dehydrogenase / enoyl-CoA hydratase / 3-hydroxybutyryl-CoA epimerase: PYR68_01165.
Step 20: 3-Oxooctanoyl-CoA <=> Hexanoyl-CoA + Acetyl-CoA. Reaction R04747. No gene is listed for this step.
Step 21: Hexanoyl-CoA => trans-Hex-2-enoyl-CoA. Hexanoyl-CoA + FAD <=> trans-Hex-2-enoyl-CoA + FADH2 (R04751, EC 1.3.8.7). Catalysed by acyl-CoA dehydrogenase: PYR68_19225.
Step 22: trans-Hex-2-enoyl-CoA <=> (S)-Hydroxyhexanoyl-CoA. (S)-Hydroxyhexanoyl-CoA <=> trans-Hex-2-enoyl-CoA + H2O (R04749, EC 4.2.1.17). Catalysed by enoyl-CoA hydratase: PYR68_21515; 3-hydroxyacyl-CoA dehydrogenase / enoyl-CoA hydratase / 3-hydroxybutyryl-CoA epimerase: PYR68_01165.
Step 23: (S)-Hydroxyhexanoyl-CoA <=> 3-Oxohexanoyl-CoA. (S)-Hydroxyhexanoyl-CoA + NAD+ <=> 3-Oxohexanoyl-CoA + NADH + H+ (R04748, EC 1.1.1.35). Catalysed by 3-hydroxyacyl-CoA dehydrogenase / enoyl-CoA hydratase / 3-hydroxybutyryl-CoA epimerase: PYR68_01165.
Step 24: 3-Oxohexanoyl-CoA <=> Butanoyl-CoA + Acetyl-CoA. Acetyl-CoA + Butanoyl-CoA <=> CoA + 3-Oxohexanoyl-CoA (R01177, EC 2.3.1.9). Catalysed by acetyl-CoA C-acetyltransferase: PYR68_01160, PYR68_19100.
Step 25: Butanoyl-CoA <=> Crotonoyl-CoA. Butanoyl-CoA + FAD <=> FADH2 + Crotonoyl-CoA (R01175, EC 1.3.8.7). Catalysed by acyl-CoA dehydrogenase: PYR68_19225.
Step 26: Crotonoyl-CoA <=> (S)-3-Hydroxybutanoyl-CoA. (S)-3-Hydroxybutanoyl-CoA <=> Crotonoyl-CoA + H2O (R03026, EC 4.2.1.17). Catalysed by enoyl-CoA hydratase: PYR68_21515; 3-hydroxyacyl-CoA dehydrogenase / enoyl-CoA hydratase / 3-hydroxybutyryl-CoA epimerase: PYR68_01165.
Step 27: (S)-3-Hydroxybutanoyl-CoA <=> Acetoacetyl-CoA. (S)-3-Hydroxybutanoyl-CoA + NAD+ <=> Acetoacetyl-CoA + NADH + H+ (R01975, EC 1.1.1.35). Catalysed by 3-hydroxyacyl-CoA dehydrogenase / enoyl-CoA hydratase / 3-hydroxybutyryl-CoA epimerase: PYR68_01165.
Step 28: Acetoacetyl-CoA <=> Acetyl-CoA. 2 Acetyl-CoA <=> CoA + Acetoacetyl-CoA (R00238, EC 2.3.1.9). Catalysed by acetyl-CoA C-acetyltransferase: PYR68_01160, PYR68_19100.

## Further reactions
  Hexadecanoic acid => Palmitoyl-CoA. ATP + Hexadecanoic acid + CoA <=> AMP + Palmitoyl-CoA + Diphosphate (R01280, EC 6.2.1.3). Catalysed by long-chain-fatty-acid---CoA ligase: PYR68_00610.
  Hexadecanoyl-[acp] => 3-Oxostearoyl-[acp]. Hexadecanoyl-[acp] + Malonyl-[acyl-carrier protein] <=> 3-Oxostearoyl-[acp] + Acyl-carrier protein + CO2 (R07762, EC 2.3.1.179, 2.3.1.41). Catalysed by 3-oxoacyl-[acyl-carrier-protein] synthase I: fabB; 3-oxoacyl-[acyl-carrier-protein] synthase II: fabF, PYR68_10715, PYR68_10720.
  3-Oxostearoyl-[acp] => (3R)-3-Hydroxyoctadecanoyl-[acyl-carrier protein]. 3-Oxostearoyl-[acp] + NADPH + H+ <=> (3R)-3-Hydroxyoctadecanoyl-[acyl-carrier protein] + NADP+ (R07763, EC 1.1.1.100). Catalysed by 3-oxoacyl-[acyl-carrier protein] reductase: PYR68_03770, PYR68_04960, fabG, PYR68_18240.
  (3R)-3-Hydroxyoctadecanoyl-[acyl-carrier protein] => (2E)-Octadecenoyl-[acp]. (3R)-3-Hydroxyoctadecanoyl-[acyl-carrier protein] <=> (2E)-Octadecenoyl-[acp] + H2O (R07764, EC 2.3.1.-, 4.2.1.-). Catalysed by 3-hydroxyacyl-[acyl-carrier-protein] dehydratase: fabZ, PYR68_10725.
  (2E)-Octadecenoyl-[acp] => Octadecanoyl-[acyl-carrier protein]. (2E)-Octadecenoyl-[acp] + NADH + H+ <=> Octadecanoyl-[acyl-carrier protein] + NAD+ (R07765, EC 1.3.1.9). Catalysed by enoyl-[acyl-carrier protein] reductase I: fabI.
  Links Stearoyl-CoA and Oleoyl-CoA. Stearoyl-CoA + 2 Ferrocytochrome b5 + Oxygen + 2 H+ <=> Oleoyl-CoA + 2 Ferricytochrome b5 + 2 H2O (R02222, EC 1.14.19.1). Catalysed by stearoyl-CoA desaturase (Delta-9 desaturase): PYR68_00355.

This pathway is Fatty acid metabolism - Rhizobium croatiense.
KEGG pathway rct01212
Class: Pathway map

## Modules complete in this genome
  beta-Oxidation, acyl-CoA synthesis (M00086)
  Fatty acid biosynthesis, initiation (M00082)
  Fatty acid biosynthesis, elongation (M00083)
